Pantothenate and CoA biosynthesis in Halobacterium salinarum (strain ATCC 29341 / DSM 671 / R1)
Subsystem of Path2Models BMID000000141972, a genome-scale metabolic model of Halobacterium salinarum (strain ATCC 29341 / DSM 671 / R1). It holds 11 reactions and 14 genes.
The model assigns no subsystems; reactions are grouped by the KEGG pathway of their KEGG reaction, so a group may be only a fragment of its pathway. Arrows are two-way because the pipeline did not curate directions.

- 3-methyl-2-oxobutanoate + L-glutamate <-> L-valine zwitterion + 2-oxoglutarate in the intracellular. L-Valine:2-oxoglutarate aminotransferase (EC 2.6.1.42, 2.6.1.6), encoded by OE_RS01500 or OE_RS08205 or MetaCyc_GJVF_1716_MONOMER.
- (6R)-5,10-methylenetetrahydrofolate + H2O + 3-methyl-2-oxobutanoate <-> (6S)-5,6,7,8-tetrahydrofolate + 2-dehydropantoate in the intracellular. 5,10-Methylenetetrahydrofolate:3-methyl-2-oxobutanoate hydroxymethyltransferase (EC 2.1.2.11), encoded by panB or MetaCyc_GJVF_1212_MONOMER.
- H(+) + NADPH + 2-dehydropantoate <-> NADP(+) + (R)-pantoate in the intracellular. (R)-Pantoate:NADP+ 2-oxidoreductase (EC 1.1.1.169), encoded by OE_RS02845 or MetaCyc_GJVF_609_MONOMER.
- H(+) + (R)-4-phosphonatopantoate + ADP <-> ATP + (R)-pantoate in the intracellular. ATP:(R)-pantoate 4-phosphotransferase (EC 2.7.1.169), encoded by OE_RS01010.
- H(+) + CoA + ADP <-> ATP + 3'-dephospho-CoA(2-) in the intracellular. ATP:dephospho-CoA 3'-phosphotransferase (EC 2.7.1.24), no gene assigned.
- H(+) + ATP + D-pantetheine 4'-phosphate <-> diphosphate(3-) + 3'-dephospho-CoA(2-) in the intracellular. ATP:pantetheine-4'-phosphate adenylyltransferase (EC 2.7.7.3), encoded by OE_RS05435 or MetaCyc_GJVF_1145_MONOMER.
- H2O + 3'-dephospho-CoA(2-) <-> 2 H(+) + AMP + D-pantetheine 4'-phosphate in the intracellular. Dephospho-CoA nucleotidohydrolase (EC 3.6.1.9), encoded by OE_RS05435.
- H(+) + N-[(R)-4-phosphonatopantothenoyl]-L-cysteinate <-> CO(2) + D-pantetheine 4'-phosphate in the intracellular. N-[(R)-4'-Phosphopantothenoyl]-L-cysteine carboxy-lyase (EC 4.1.1.36), encoded by coaBC or MetaCyc_GJVF_482_MONOMER.
- H(+) + diphosphate(3-) + AMP + N-[(R)-4-phosphonatopantothenoyl]-L-cysteinate <-> ATP + (R)-4'-phosphopantothenate + L-cysteine zwitterion in the intracellular. (R)-4'-Phosphopantothenate:L-cysteine ligase (EC 6.3.2.5), encoded by coaBC.
- (R)-4'-phosphopantothenate + L-cysteine zwitterion + CTP(3-) <-> H(+) + diphosphate(3-) + CMP + N-[(R)-4-phosphonatopantothenoyl]-L-cysteinate in the intracellular. (R)-4'-Phosphopantothenate:L-cysteine ligase (EC 6.3.2.5), encoded by coaBC or MetaCyc_GJVF_482_MONOMER.
- H(+) + diphosphate(3-) + AMP + (R)-4'-phosphopantothenate <-> beta-alanine zwitterion + (R)-4-phosphonatopantoate + ATP in the intracellular. (R)-4-phosphopantoate:beta-alanine ligase (AMP-forming) (EC 6.3.2.36), encoded by OE_RS01005 or MetaCyc_GJVF_229_MONOMER.